Fatty acid biosynthesis in Corynebacterium diphtheriae NCTC 13129
Subsystem of 257309.4 (emmamglass/PATHGENN), a genome-scale metabolic model of Corynebacterium diphtheriae NCTC 13129. It holds 34 reactions and 11 genes.
The model file names no subsystems; reactions are grouped by the subsystem or pathway that their identifiers have in BiGG, VMH, KEGG or MetaCyc, so a group may be only a fragment of its pathway.
Identifiers like ffa:FFWV33_19080 are KEGG genes, often of other species, which seem to stand in for this genome's matching genes.

1. (3R)-3-Hydroxypalmitoyl-[acyl-carrier-protein]:NADP+ oxidoreductase, EC 1.1.1.100, 2.3.1.85, 2.3.1.86
   R-3-hydroxypalmitoyl-acyl-carrierprotein- + NADP + 2 H+ <-> 3-oxohexadecanoyl-acp + NADPH  (cytosol)
   Genes: ffa:FFWV33_19080 or cdi:DIP1846 or dwd:DSCW_59070 or ppy:PPE_04580

2. 3-oxoacyl-[acyl-carrier-protein] synthase, EC 2.3.1.179, 2.3.1.180, 2.3.1.41
   Myristoyl-ACP + Malonyl-acyl-carrierprotein- <-> CO2 + 3-oxohexadecanoyl-acp + ACP  (cytosol)
   Genes: fjo:Fjoh_4313 or cdi:DIP1846

3. 3-oxo-hexanoyl-[acyl-carrier protein] synthase, EC 2.3.1.179, 2.3.1.180, 2.3.1.41
   Butyryl-ACP + Malonyl-acyl-carrierprotein- <-> CO2 + 3-Oxohexanoyl-[acp] + ACP  (cytosol)
   Genes: fjo:Fjoh_4313 or cdi:DIP1846

4. 3-Hydroxyhexanoyl-[Acyl-Carrier Protein] Reductase, EC 1.1.1.100, 2.3.1.85, 2.3.1.86
   D-3-Hydroxyhexanoyl-[acp] + NADP <-> 3-Oxohexanoyl-[acp] + NADPH  (cytosol)
   Genes: ffa:FFWV33_19080 or cdi:DIP1846 or dwd:DSCW_59070 or ppy:PPE_04580

5. 3-oxo-decanoyl-[acyl-carrier protein] synthase, EC 2.3.1.179, 2.3.1.180, 2.3.1.41
   Octanoyl-ACP + Malonyl-acyl-carrierprotein- <-> CO2 + 3-oxodecanoyl-acp + ACP  (cytosol)
   Genes: fjo:Fjoh_4313 or cdi:DIP1846

6. (3R)-3-Hydroxydecanoyl-[acyl-carrier-protein]:NADP+ oxidoreductase, EC 1.1.1.100, 2.3.1.85, 2.3.1.86
   (R)-3-Hydroxydecanoyl-[acyl-carrier protein] + NADP <-> 3-oxodecanoyl-acp + NADPH + H+  (cytosol)
   Genes: ffa:FFWV33_19080 or cdi:DIP1846 or dwd:DSCW_59070 or ppy:PPE_04580

7. Beta-Ketoacyl-Acp Synthetase, EC 2.3.1.179, 2.3.1.180, 2.3.1.41
   Dodecanoyl-ACP + Malonyl-acyl-carrierprotein- <-> CO2 + 3-oxotetradecanoyl-acp + ACP  (cytosol)
   Genes: fjo:Fjoh_4313 or cdi:DIP1846

8. 3-Oxo-Meristoyl-[Acyl-Carrier Protein] Reductase, EC 1.1.1.100, 2.3.1.85, 2.3.1.86
   HMA + NADP <-> 3-oxotetradecanoyl-acp + NADPH  (cytosol)
   Genes: ffa:FFWV33_19080 or cdi:DIP1846 or dwd:DSCW_59070 or ppy:PPE_04580

9. 3-oxo-octanoyl-[acyl-carrier protein] synthase, EC 2.3.1.179, 2.3.1.180, 2.3.1.41
   Hexanoyl-ACP + H+ + Malonyl-acyl-carrierprotein- <-> CO2 + 3-oxooctanoyl-acp + ACP  (cytosol)
   Genes: fjo:Fjoh_4313 or cdi:DIP1846

10. (3R)-3-Hydroxyoctanoyl-[acyl-carrier-protein]:NADP+ oxidoreductase, EC 1.1.1.100, 2.3.1.85, 2.3.1.86
   (R)-3-Hydroxyoctanoyl-[acyl-carrier protein] + NADP <-> 3-oxooctanoyl-acp + NADPH + H+  (cytosol)
   Genes: ffa:FFWV33_19080 or cdi:DIP1846 or dwd:DSCW_59070 or ppy:PPE_04580

11. Acetoacetyl-[Acyl-Carrier Protein] Synthase, EC 2.3.1.179, 2.3.1.180, 2.3.1.41
   Acetyl-ACP + Malonyl-acyl-carrierprotein- <-> CO2 + Acetoacetyl-ACP + ACP  (cytosol)
   Genes: fjo:Fjoh_4313 or cdi:DIP1846

12. (3R)-3-Hydroxybutanoyl-[acyl-carrier protein]:NADP+ oxidoreductase, EC 1.1.1.100, 2.3.1.85, 2.3.1.86
   (R)-3-Hydroxybutanoyl-[acyl-carrier protein] + NADP <-> Acetoacetyl-ACP + NADPH  (cytosol)
   Genes: ffa:FFWV33_19080 or cdi:DIP1846 or dwd:DSCW_59070 or ppy:PPE_04580

13. 3-oxo-dodecanoyl-[acyl-carrier protein] synthase, EC 2.3.1.179, 2.3.1.180, 2.3.1.41
   Decanoyl-ACP + Malonyl-acyl-carrierprotein- <-> CO2 + 3-oxododecanoyl-acp + ACP  (cytosol)
   Genes: fjo:Fjoh_4313 or cdi:DIP1846

14. 3-Oxo-Dodecanoyl-[Acyl-Carrier Protein] Reductase, EC 1.1.1.100, 2.3.1.85, 2.3.1.86
   D-3-Hydroxydodecanoyl-[acp] + NADP <-> 3-oxododecanoyl-acp + NADPH  (cytosol)
   Genes: ffa:FFWV33_19080 or cdi:DIP1846 or dwd:DSCW_59070 or ppy:PPE_04580

15. 3-Oxoacyl-[Acyl-Carrier-Protein] Synthase Homolog, EC 2.3.1.-, 2.3.1.179, 2.3.1.41
   hexadecanoyl-acp + H+ + Malonyl-acyl-carrierprotein- <-> 3-Oxostearoyl-[acp] + CO2 + ACP  (cytosol)
   Genes: fjo:Fjoh_4313 or cdi:DIP1846

16. FabD, EC 2.3.1.39, 2.3.1.85, 2.3.1.86
   H+ + Malonyl-CoA + ACP <-> CoA + Malonyl-acyl-carrierprotein-  (cytosol)
   Genes: cdi:DIP1846

17. 3-oxoacyl-[acyl-carrier-protein] synthase III, beta-ketoacyl-ACP synthase III / 3-ketoacyl-acyl carrier protein synthase III (KAS III), EC 2.3.1.179, 2.3.1.180, 2.3.1.38
   Acetyl-CoA + ACP <-> CoA + Acetyl-ACP  (cytosol)
   Genes: cdi:DIP1846

18. Oleoyl-[acyl-carrier-protein] hydrolase, EC 2.3.1.85, 3.1.2.14
   H2O + hexadecanoyl-acp <-> Palmitate + ACP  (cytosol)

19. Acyl-Coenzyme A Ligase, EC 6.2.1.3
   Palmitate + ATP + CoA -> Palmitoyl-CoA + PPi + AMP + H+  (cytosol)
   Genes: cdi:DIP1725 or ccz:CCALI_01952 or cdi:DIP0386 or cdi:DIP0387

20. Trans Dodec-2-Enoyl-[Acp] Reductase, EC 1.3.1.9, 2.3.1.86
   NAD + Dodecanoyl-ACP <-> (2E)-Dodecenoyl-[acp] + NADH + 2 H+  (cytosol)
   Genes: cdi:DIP1846

21. Fatty-Acid Synthase, EC 2.3.1.85, 2.3.1.86, 4.2.1.58
   D-3-Hydroxydodecanoyl-[acp] <-> H2O + (2E)-Dodecenoyl-[acp]  (cytosol)
   Genes: cdi:DIP1846

22. 2enoyl-acp reductase (c10:0), EC 1.3.1.9, 2.3.1.86
   NAD + Decanoyl-ACP <-> (2E)-Decenoyl-[acp] + NADH + 2 H+  (cytosol)
   Genes: cdi:DIP1846

23. Fatty-Acid Synthase, EC 2.3.1.85, 2.3.1.86, 4.2.1.58
   (R)-3-Hydroxydecanoyl-[acyl-carrier protein] <-> H2O + H+ + (2E)-Decenoyl-[acp]  (cytosol)
   Genes: cdi:DIP1846

24. Fatty-Acid Synthase, EC 2.3.1.85, 2.3.1.86, 4.2.1.58
   (R)-3-Hydroxyoctanoyl-[acyl-carrier protein] <-> (2E)-Octenoyl-[acp] + H2O  (cytosol)
   Genes: cdi:DIP1846

25. Trans Oct-2-Enoyl-[Acp] Reductase, EC 1.3.1.9, 2.3.1.86
   NAD + Octanoyl-ACP <-> NADH + H+ + (2E)-Octenoyl-[acp]  (cytosol)
   Genes: cdi:DIP1846

26. Fatty-Acid Synthase, EC 2.3.1.85, 2.3.1.86, 4.2.1.59
   HMA <-> (2E)-Tetradecenoyl-[acp] + H2O  (cytosol)
   Genes: cdi:DIP1846

27. C-acyltransferase(decarboxylating, oxoacyl- and enoyl-reducing), EC 1.3.1.9, 2.3.1.86
   NAD + Myristoyl-ACP <-> NADH + 2 H+ + (2E)-Tetradecenoyl-[acp]  (cytosol)
   Genes: cdi:DIP1846

28. 2enoyl-acp reductase (c16:0), EC 1.3.1.9, 2.3.1.86
   NAD + hexadecanoyl-acp <-> (2E)-Hexadecenoyl-[acp] + NADH + H+  (cytosol)
   Genes: cdi:DIP1846

29. Fatty-Acid Synthase, EC 2.3.1.85, 2.3.1.86, 4.2.1.61
   2 H+ + R-3-hydroxypalmitoyl-acyl-carrierprotein- <-> H2O + (2E)-Hexadecenoyl-[acp]  (cytosol)
   Genes: cdi:DIP1846

30. Trans Hex-2-Enoyl-[Acp]-Reductase, EC 1.3.1.9, 2.3.1.86
   NAD + Hexanoyl-ACP <-> (2E)-Hexenoyl-[acp] + NADH + H+  (cytosol)
   Genes: cdi:DIP1846

31. Fatty-Acid Synthase, EC 2.3.1.85, 2.3.1.86, 4.2.1.58
   D-3-Hydroxyhexanoyl-[acp] <-> H2O + (2E)-Hexenoyl-[acp]  (cytosol)
   Genes: cdi:DIP1846

32. 2enoyl-acp reductase (c4:0), EC 1.3.1.9, 2.3.1.86
   NAD + Butyryl-ACP <-> But-2-enoyl-[acyl-carrier protein] + NADH + 2 H+  (cytosol)
   Genes: cdi:DIP1846

33. Crotonoyl-[Acyl-Carrier-Protein] Hydratase, EC 4.2.1.58
   (R)-3-Hydroxybutanoyl-[acyl-carrier protein] <-> H2O + But-2-enoyl-[acyl-carrier protein]  (cytosol)
   Genes: cdi:DIP1846

34. ACCOACr, EC 6.4.1.2
   ATP + Acetyl-CoA + H2CO3 -> ADP + Phosphate + H+ + Malonyl-CoA  (cytosol)
   Genes: lfr:LC40_0226 or cdi:DIP0649

Genes: ffa:FFWV33_19080, cdi:DIP1846, dwd:DSCW_59070, ppy:PPE_04580, cdi:DIP1725, ccz:CCALI_01952, cdi:DIP0386, cdi:DIP0387, fjo:Fjoh_4313, lfr:LC40_0226, cdi:DIP0649